Path2Models BMID000000141604: Retinol metabolism
Organism: Salinispora tropica (strain ATCC BAA-916 / DSM 44818 / CNB-440)
2 reactions and 3 genes.
The model assigns no subsystems; reactions are grouped by the KEGG pathway of their KEGG reaction, so a group may be only a fragment of its pathway. Arrows are two-way because the pipeline did not curate directions.

1. retinol:NAD+ oxidoreductase (MNXR4592_i), EC 1.1.1.1, 1.1.1.105
   H(+) + NADH(2-) + retinal <=> all-trans-retinol + NAD(+)  (intracellular)
   Genes: STROP_RS05870 [Strop_1166] or STROP_RS13085 [Strop_2600] or STROP_RS26035 [Strop_2723]

2. retinol: NADP+ oxidoreductase (MNXR4593_i), EC 1.1.1.-, 1.1.1.105, 1.1.1.300
   H(+) + retinal + NADPH <=> all-trans-retinol + NADP(+)  (intracellular)
   Genes: STROP_RS05870 [Strop_1166] or STROP_RS13085 [Strop_2600] or STROP_RS26035 [Strop_2723]